Pathway: Biotin metabolism - Pseudomonas aeruginosa LES431
KEGG pathway pael00780
Organism: Pseudomonas aeruginosa LES431 (Prokaryotes > Bacteria > other Gammaproteobacteria > Pseudomonas)
Projected from a reference pathway through KEGG orthologs, so not all of it need apply to this organism.
Class: Metabolism > Metabolism of cofactors and vitamins

Pimeloyl-ACP biosynthesis, BioC-BioH pathway, malonyl-ACP => pimeloyl-ACP (module M00572, complete in this genome):
1) Malonyl-[acyl-carrier protein] => Malonyl-[acp] methyl ester. S-Adenosyl-L-methionine + Malonyl-[acyl-carrier protein] <=> S-Adenosyl-L-homocysteine + Malonyl-[acp] methyl ester (R09543, EC 2.1.1.197). Catalysed by malonyl-CoA O-methyltransferase: T223_02540.
2) Malonyl-[acp] methyl ester => 3-Ketoglutaryl-[acp] methyl ester. Malonyl-[acp] methyl ester + Malonyl-[acyl-carrier protein] <=> 3-Ketoglutaryl-[acp] methyl ester + CO2 + Acyl-carrier protein (R10115, EC 2.3.1.179, 2.3.1.41). Catalysed by 3-oxoacyl-[acyl-carrier-protein] synthase I: T223_00510, T223_19030; 3-oxoacyl-[acyl-carrier-protein] synthase II: T223_10585, T223_19505.
3) 3-Ketoglutaryl-[acp] methyl ester => 3-Hydroxyglutaryl-[acp] methyl ester. 3-Ketoglutaryl-[acp] methyl ester + NADPH + H+ <=> 3-Hydroxyglutaryl-[acp] methyl ester + NADP+ (R10116, EC 1.1.1.100). Catalysed by 3-oxoacyl-[acyl-carrier protein] reductase: T223_00920, T223_04335, fabG (T223_10575), T223_20150, fabG (T223_24355), T223_30280.
4) 3-Hydroxyglutaryl-[acp] methyl ester => Enoylglutaryl-[acp] methyl ester. 3-Hydroxyglutaryl-[acp] methyl ester <=> Enoylglutaryl-[acp] methyl ester + H2O (R10117, EC 4.2.1.59). Catalysed by 3-hydroxyacyl-[acyl-carrier-protein] dehydratase: T223_06900.
5) Enoylglutaryl-[acp] methyl ester => Glutaryl-[acp] methyl ester. Enoylglutaryl-[acp] methyl ester + NADPH + H+ <=> Glutaryl-[acp] methyl ester + NADP+ (R10118, EC 1.3.1.10). Catalysed by enoyl-[acyl-carrier protein] reductase I: T223_17985.
6) Glutaryl-[acp] methyl ester => 3-Ketopimeloyl-[acp] methyl ester. Glutaryl-[acp] methyl ester + Malonyl-[acyl-carrier protein] <=> 3-Ketopimeloyl-[acp] methyl ester + CO2 + Acyl-carrier protein (R10119, EC 2.3.1.179, 2.3.1.41). Catalysed by 3-oxoacyl-[acyl-carrier-protein] synthase I: T223_00510, T223_19030; 3-oxoacyl-[acyl-carrier-protein] synthase II: T223_10585, T223_19505.
7) 3-Ketopimeloyl-[acp] methyl ester => 3-Hydroxypimeloyl-[acp] methyl ester. 3-Ketopimeloyl-[acp] methyl ester + NADPH + H+ <=> 3-Hydroxypimeloyl-[acp] methyl ester + NADP+ (R10120, EC 1.1.1.100). Catalysed by 3-oxoacyl-[acyl-carrier protein] reductase: T223_00920, T223_04335, fabG, T223_20150, T223_30280.
8) 3-Hydroxypimeloyl-[acp] methyl ester => Enoylpimeloyl-[acp] methyl ester. 3-Hydroxypimeloyl-[acp] methyl ester <=> Enoylpimeloyl-[acp] methyl ester + H2O (R10121, EC 4.2.1.59). Catalysed by 3-hydroxyacyl-[acyl-carrier-protein] dehydratase: T223_06900.
9) Enoylpimeloyl-[acp] methyl ester => Pimeloyl-[acyl-carrier protein] methyl ester. Enoylpimeloyl-[acp] methyl ester + NADPH + H+ <=> Pimeloyl-[acyl-carrier protein] methyl ester + NADP+ (R10122, EC 1.3.1.10). Catalysed by enoyl-[acyl-carrier protein] reductase I: T223_17985.
10) Pimeloyl-[acyl-carrier protein] methyl ester => Pimeloyl-[acyl-carrier protein]. Pimeloyl-[acyl-carrier protein] methyl ester + H2O <=> Pimeloyl-[acyl-carrier protein] + Methanol (R09725, EC 3.1.1.85). Catalysed by pimeloyl-[acyl-carrier protein] methyl ester esterase: T223_02535.

Biotin biosynthesis, pimeloyl-ACP/CoA => biotin (module M00123, complete in this genome):
1) Pimeloyl-[acyl-carrier protein] => 8-Amino-7-oxononanoate. Pimeloyl-[acyl-carrier protein] + L-Alanine <=> 8-Amino-7-oxononanoate + Acyl-carrier protein + CO2 (R10124, EC 2.3.1.47). Catalysed by 8-amino-7-oxononanoate synthase: T223_02530.
2) New starting compound: Pimeloyl-CoA => 8-Amino-7-oxononanoate. Pimeloyl-CoA + L-Alanine <=> 8-Amino-7-oxononanoate + CoA + CO2 (R03210, EC 2.3.1.47). Catalysed by 8-amino-7-oxononanoate synthase: T223_02530.
3) 8-Amino-7-oxononanoate => 7,8-Diaminononanoate. S-Adenosyl-L-methionine + 8-Amino-7-oxononanoate <=> S-Adenosyl-4-methylthio-2-oxobutanoate + 7,8-Diaminononanoate (R03231, EC 2.6.1.62). Catalysed by adenosylmethionine---8-amino-7-oxononanoate aminotransferase: T223_02125.
4) 7,8-Diaminononanoate => Dethiobiotin. ATP + 7,8-Diaminononanoate + CO2 <=> ADP + Orthophosphate + Dethiobiotin (R03182, EC 6.3.3.3). Catalysed by dethiobiotin synthetase: T223_02545.
5) Dethiobiotin => Biotin. Dethiobiotin + Sulfur donor + 2 S-Adenosyl-L-methionine + 2 e- + 2 H+ <=> Biotin + 2 L-Methionine + 2 5'-Deoxyadenosine (R01078, EC 2.8.1.6). Catalysed by biotin synthase: T223_02525.

Further reactions:
* 8-Amino-7-(carboxyamino)nonanoate => Dethiobiotin. 8-Amino-7-(carboxyamino)nonanoate + ATP <=> Dethiobiotin + ADP + Orthophosphate (R12934, EC 6.3.3.3). Catalysed by dethiobiotin synthetase: T223_02545.
* Biotin => Biotinyl-5'-AMP. ATP + Biotin <=> Diphosphate + Biotinyl-5'-AMP (R01074, EC 6.3.4.15). Catalysed by BirA family transcriptional regulator, biotin operon repressor / biotin---[acetyl-CoA-carboxylase] ligase: T223_03330.
* Biotinyl-5'-AMP => Holo-[carboxylase]. Biotinyl-5'-AMP + Apo-[carboxylase] <=> AMP + Holo-[carboxylase] (R05145, EC 6.3.4.15). Catalysed by BirA family transcriptional regulator, biotin operon repressor / biotin---[acetyl-CoA-carboxylase] ligase: T223_03330.

Modules complete in this genome:
* Biotin biosynthesis, pimeloyl-ACP/CoA => biotin (M00123)
* Pimeloyl-ACP biosynthesis, BioC-BioH pathway, malonyl-ACP => pimeloyl-ACP (M00572)
